modelS (sulheim/iKS1317): Reactions with no subsystem (part 1 of 3)
Organism: Streptomyces coelicolor A3(2)
312 reactions and 159 genes.

1. 3-oxoacyl-[acyl-carrier-protein] synthase (ante-iso-C7:0) (3OASai70), EC 2.3.1.41
   Ante-isovaleryl-ACP (ante-iso-C5:0ACP) + H+ + Malonyl-[acyl-carrier protein] => 3-Oxoante-isoheptanoyl-[acyl-carrier protein] + acyl carrier protein + CO2  (cytoplasm)
   Genes: SCO0548 or (SCO2390 or SCO1266)

2. 3-oxoacyl-[acyl-carrier-protein] reductase (ante-iso-C7:0) (3OARai70), EC 1.1.1.100
   3-Oxoante-isoheptanoyl-[acyl-carrier protein] + H+ + NADPH <=> (R)-3-Hydroxyante-isoheptanoyl-[acyl-carrier protein] + NADP+  (cytoplasm)
   Genes: SCO1815 or fabG [SCO1345] or SCO1346 or fabG [SCO4501] or SCI8.16 [SCO1831] or SCD31.06 [SCO4681] or fabG [SCO0330]

3. 3-hydroxyacyl-[acyl-carrier-protein] dehydratase (ante-iso-C7:0) (3HADai70), EC 4.2.1.58
   (R)-3-Hydroxyante-isoheptanoyl-[acyl-carrier protein] => H2O + trans-ante-isohep-2-enoyl-[acyl-carrier protein]  (cytoplasm)

4. enoyl-[acyl-carrier-protein] reductase (NADH) (ante-iso-C7:0) (EARai70x), EC 1.3.1.9
   H+ + NADH + trans-ante-isohep-2-enoyl-[acyl-carrier protein] => Ante-isoheptanoyl-ACP (ante-iso-C7:0ACP) + NAD+  (cytoplasm)
   Genes: SCO1814

5. 3-oxoacyl-[acyl-carrier-protein] synthase (ante-iso-C9:0) (3OASai90), EC 2.3.1.41
   Ante-isoheptanoyl-ACP (ante-iso-C7:0ACP) + H+ + Malonyl-[acyl-carrier protein] => 3-Oxoante-isononanoyl-[acyl-carrier protein] + acyl carrier protein + CO2  (cytoplasm)
   Genes: SCO0548 or (SCO2390 or SCO1266)

6. 3-oxoacyl-[acyl-carrier-protein] reductase (ante-iso-C9:0) (3OARai90), EC 1.1.1.100
   3-Oxoante-isononanoyl-[acyl-carrier protein] + H+ + NADPH <=> (R)-3-Hydroxyante-isononanoyl-[acyl-carrier protein] + NADP+  (cytoplasm)
   Genes: SCO1815 or fabG [SCO1345] or SCO1346 or fabG [SCO4501] or SCI8.16 [SCO1831] or SCD31.06 [SCO4681] or fabG [SCO0330]

7. 3-hydroxyacyl-[acyl-carrier-protein] dehydratase (ante-iso-C9:0) (3HADai90), EC 4.2.1.58
   (R)-3-Hydroxyante-isononanoyl-[acyl-carrier protein] => H2O + trans-ante-isonon-2-enoyl-[acyl-carrier protein]  (cytoplasm)

8. enoyl-[acyl-carrier-protein] reductase (NADH) (ante-iso-C9:0) (EARai90x), EC 1.3.1.9
   H+ + NADH + trans-ante-isonon-2-enoyl-[acyl-carrier protein] => Ante-isononanoyl-ACP (ante-iso-C9:0ACP) + NAD+  (cytoplasm)
   Genes: SCO1814

9. 3-oxoacyl-[acyl-carrier-protein] synthase (ante-iso-C11:0) (3OASai110), EC 2.3.1.41
   Ante-isononanoyl-ACP (ante-iso-C9:0ACP) + H+ + Malonyl-[acyl-carrier protein] => 3-Oxoante-isoundecanoyl-[acyl-carrier protein] + acyl carrier protein + CO2  (cytoplasm)
   Genes: SCO0548 or (SCO2390 or SCO1266)

10. 3-oxoacyl-[acyl-carrier-protein] reductase (ante-iso-C11:0) (3OARai110), EC 1.1.1.100
   3-Oxoante-isoundecanoyl-[acyl-carrier protein] + H+ + NADPH <=> (R)-3-Hydroxyante-isoundecanoyl-[acyl-carrier protein] + NADP+  (cytoplasm)
   Genes: SCO1815 or fabG [SCO1345] or SCO1346 or fabG [SCO4501] or SCI8.16 [SCO1831] or SCD31.06 [SCO4681] or fabG [SCO0330]

11. 3-hydroxyacyl-[acyl-carrier-protein] dehydratase (ante-iso-C11:0) (3HADai110), EC 4.2.1.58
   (R)-3-Hydroxyante-isoundecanoyl-[acyl-carrier protein] => H2O + trans-ante-isoundec-2-enoyl-[acyl-carrier protein]  (cytoplasm)

12. enoyl-[acyl-carrier-protein] reductase (NADH) (ante-iso-C11:0) (EARai110x), EC 1.3.1.9
   H+ + NADH + trans-ante-isoundec-2-enoyl-[acyl-carrier protein] => Ante-isoundecanoyl-ACP (ante-iso-C11:0ACP) + NAD+  (cytoplasm)
   Genes: SCO1814

13. 3-oxoacyl-[acyl-carrier-protein] synthase (ante-iso-C13:0) (3OASai130), EC 2.3.1.41
   Ante-isoundecanoyl-ACP (ante-iso-C11:0ACP) + H+ + Malonyl-[acyl-carrier protein] => 3-Oxoante-isotridecanoyl-[acyl-carrier protein] + acyl carrier protein + CO2  (cytoplasm)
   Genes: SCO0548 or (SCO2390 or SCO1266)

14. 3-oxoacyl-[acyl-carrier-protein] reductase (ante-iso-C13:0) (3OARai130), EC 1.1.1.100
   3-Oxoante-isotridecanoyl-[acyl-carrier protein] + H+ + NADPH <=> (R)-3-Hydroxyante-isotridecanoyl-[acyl-carrier protein] + NADP+  (cytoplasm)
   Genes: SCO1815 or fabG [SCO1345] or SCO1346 or fabG [SCO4501] or SCI8.16 [SCO1831] or SCD31.06 [SCO4681] or fabG [SCO0330]

15. 3-hydroxyacyl-[acyl-carrier-protein] dehydratase (ante-iso-C13:0) (3HADai130), EC 4.2.1.58
   (R)-3-Hydroxyante-isotridecanoyl-[acyl-carrier protein] => H2O + trans-ante-isotridec-2-enoyl-[acyl-carrier protein]  (cytoplasm)

16. enoyl-[acyl-carrier-protein] reductase (NADH) (ante-iso-C13:0) (EARai130x), EC 1.3.1.9
   H+ + NADH + trans-ante-isotridec-2-enoyl-[acyl-carrier protein] => Ante-isotridecanoyl-ACP (ante-iso-C13:0ACP) + NAD+  (cytoplasm)
   Genes: SCO1814

17. 3-oxoacyl-[acyl-carrier-protein] synthase (ante-iso-C15:0) (3OASai150), EC 2.3.1.41
   Ante-isotridecanoyl-ACP (ante-iso-C13:0ACP) + H+ + Malonyl-[acyl-carrier protein] => 3-Oxoante-isopentadecanoyl-[acyl-carrier protein] + acyl carrier protein + CO2  (cytoplasm)
   Genes: SCO0548 or (SCO2390 or SCO1266)

18. 3-oxoacyl-[acyl-carrier-protein] reductase (ante-iso-C15:0) (3OARai150), EC 1.1.1.100
   3-Oxoante-isopentadecanoyl-[acyl-carrier protein] + H+ + NADPH <=> (R)-3-Hydroxyante-isopentadecanoyl-[acyl-carrier protein] + NADP+  (cytoplasm)
   Genes: SCO1815 or fabG [SCO1345] or SCO1346 or fabG [SCO4501] or SCI8.16 [SCO1831] or SCD31.06 [SCO4681] or fabG [SCO0330]

19. 3-hydroxyacyl-[acyl-carrier-protein] dehydratase (ante-iso-C15:0) (3HADai150), EC 4.2.1.58
   (R)-3-Hydroxyante-isopentadecanoyl-[acyl-carrier protein] => H2O + trans-ante-isopentadec-2-enoyl-[acyl-carrier protein]  (cytoplasm)

20. enoyl-[acyl-carrier-protein] reductase (NADH) (ante-iso-C15:0) (EARai150x), EC 1.3.1.9
   H+ + NADH + trans-ante-isopentadec-2-enoyl-[acyl-carrier protein] => Ante-isopentadecanoyl-ACP (ante-iso-C15:0ACP) + NAD+  (cytoplasm)
   Genes: SCO1814

21. 3-oxoacyl-[acyl-carrier-protein] synthase (ante-iso-C17:0) (3OASai170), EC 2.3.1.41
   Ante-isopentadecanoyl-ACP (ante-iso-C15:0ACP) + H+ + Malonyl-[acyl-carrier protein] => 3-Oxoante-isoheptadecanoyl-[acyl-carrier protein] + acyl carrier protein + CO2  (cytoplasm)
   Genes: SCO0548 or (SCO2390 or SCO1266)

22. 3-oxoacyl-[acyl-carrier-protein] reductase (ante-iso-C17:0) (3OARai170), EC 1.1.1.100
   3-Oxoante-isoheptadecanoyl-[acyl-carrier protein] + H+ + NADPH <=> (R)-3-Hydroxyante-isoheptadecanoyl-[acyl-carrier protein] + NADP+  (cytoplasm)
   Genes: SCO1815 or fabG [SCO1345] or SCO1346 or fabG [SCO4501] or SCI8.16 [SCO1831] or SCD31.06 [SCO4681] or fabG [SCO0330]

23. 3-hydroxyacyl-[acyl-carrier-protein] dehydratase (ante-iso-C17:0) (3HADai170), EC 4.2.1.58
   (R)-3-Hydroxyante-isoheptadecanoyl-[acyl-carrier protein] => H2O + trans-ante-isoheptadec-2-enoyl-[acyl-carrier protein]  (cytoplasm)

24. enoyl-[acyl-carrier-protein] reductase (NADH) (ante-iso-C17:0) (EARai170x), EC 1.3.1.9
   H+ + NADH + trans-ante-isoheptadec-2-enoyl-[acyl-carrier protein] => Ante-isoheptadecanoyl-ACP (ante-iso-C17:0ACP) + NAD+  (cytoplasm)
   Genes: SCO1814

25. acyl-(acyl carrier protein):phosphate acyltransferase (ante-iso-C17:0) (ACPPATai170)
   Ante-isoheptadecanoyl-ACP (ante-iso-C17:0ACP) + H+ + Phosphate => acyl carrier protein + Ante-isoheptadecanoyl-phosphate (ante-iso-C17:0)  (cytoplasm)

26. Butyryl-CoA-ACP transacylase (BCOATA)
   acyl carrier protein + Butanoyl-CoA <=> Butyryl-ACP (n-C4:0ACP) + CoA  (cytoplasm)
   Genes: (SCO1271 or SCO2388 or SCO6564) and (acpP [SCO2389] or SCF11.29c [SCO0549] or 2SCG18.14c [SCO1267] or 2SCG18.19c [SCO1272])

27. Propionyl-CoA-ACP transacylase (PCOATA)
   acyl carrier protein + Propanoyl-CoA <=> CoA + Propionyl-ACP (n-C3:0ACP)  (cytoplasm)
   Genes: (SCO1271 or SCO2388 or SCO6564) and (acpP [SCO2389] or SCF11.29c [SCO0549] or 2SCG18.14c [SCO1267] or 2SCG18.19c [SCO1272])

28. 3-oxoacyl-[acyl-carrier-protein] synthase (n-C5:0) (3OAS50), EC 2.3.1.41
   H+ + Malonyl-[acyl-carrier protein] + Propionyl-ACP (n-C3:0ACP) => 3-Oxopentanoyl-[acyl-carrier protein] + acyl carrier protein + CO2  (cytoplasm)
   Genes: SCO0548 or (SCO2390 or SCO1266)

29. 3-oxoacyl-[acyl-carrier-protein] reductase (n-C5:0) (3OAR50), EC 1.1.1.100
   3-Oxopentanoyl-[acyl-carrier protein] + H+ + NADPH <=> (R)-3-Hydroxypentanoyl-[acyl-carrier protein] + NADP+  (cytoplasm)
   Genes: SCO1815 or fabG [SCO1345] or SCO1346 or fabG [SCO4501] or SCI8.16 [SCO1831] or SCD31.06 [SCO4681] or fabG [SCO0330]

30. 3-hydroxyacyl-[acyl-carrier-protein] dehydratase (n-C5:0) (3HAD50), EC 4.2.1.58
   (R)-3-Hydroxypentanoyl-[acyl-carrier protein] => H2O + trans-pent-2-enoyl-[acyl-carrier protein]  (cytoplasm)

31. enoyl-[acyl-carrier-protein] reductase (NADH) (n-C5:0) (EAR50x), EC 1.3.1.9
   H+ + NADH + trans-pent-2-enoyl-[acyl-carrier protein] => NAD+ + Pentanoyl-ACP (n-C5:0ACP)  (cytoplasm)
   Genes: SCO1814

32. 3-oxoacyl-[acyl-carrier-protein] synthase (n-C7:0) (3OAS70), EC 2.3.1.41
   H+ + Malonyl-[acyl-carrier protein] + Pentanoyl-ACP (n-C5:0ACP) => 3-Oxoheptanoyl-[acyl-carrier protein] + acyl carrier protein + CO2  (cytoplasm)
   Genes: SCO0548 or (SCO2390 or SCO1266)

33. 3-oxoacyl-[acyl-carrier-protein] reductase (n-C7:0) (3OAR70), EC 1.1.1.100
   3-Oxoheptanoyl-[acyl-carrier protein] + H+ + NADPH <=> (R)-3-Hydroxyheptanoyl-[acyl-carrier protein] + NADP+  (cytoplasm)
   Genes: SCO1815 or fabG [SCO1345] or SCO1346 or fabG [SCO4501] or SCI8.16 [SCO1831] or SCD31.06 [SCO4681] or fabG [SCO0330]

34. 3-hydroxyacyl-[acyl-carrier-protein] dehydratase (n-C7:0) (3HAD70), EC 4.2.1.58
   (R)-3-Hydroxyheptanoyl-[acyl-carrier protein] => H2O + trans-hep-2-enoyl-[acyl-carrier protein]  (cytoplasm)

35. enoyl-[acyl-carrier-protein] reductase (NADH) (n-C7:0) (EAR70x), EC 1.3.1.9
   H+ + NADH + trans-hep-2-enoyl-[acyl-carrier protein] => Heptanoyl-ACP (n-C7:0ACP) + NAD+  (cytoplasm)
   Genes: SCO1814

36. 3-oxoacyl-[acyl-carrier-protein] synthase (n-C9:0) (3OAS90), EC 2.3.1.41
   H+ + Heptanoyl-ACP (n-C7:0ACP) + Malonyl-[acyl-carrier protein] => 3-Oxononanoyl-[acyl-carrier protein] + acyl carrier protein + CO2  (cytoplasm)
   Genes: SCO0548 or (SCO2390 or SCO1266)

37. 3-oxoacyl-[acyl-carrier-protein] reductase (n-C9:0) (3OAR90), EC 1.1.1.100
   3-Oxononanoyl-[acyl-carrier protein] + H+ + NADPH <=> (R)-3-Hydroxynonanoyl-[acyl-carrier protein] + NADP+  (cytoplasm)
   Genes: SCO1815 or fabG [SCO1345] or SCO1346 or fabG [SCO4501] or SCI8.16 [SCO1831] or SCD31.06 [SCO4681] or fabG [SCO0330]

38. 3-hydroxyacyl-[acyl-carrier-protein] dehydratase (n-C9:0) (3HAD90), EC 4.2.1.58
   (R)-3-Hydroxynonanoyl-[acyl-carrier protein] => H2O + trans-non-2-enoyl-[acyl-carrier protein]  (cytoplasm)

39. enoyl-[acyl-carrier-protein] reductase (NADH) (n-C9:0) (EAR90x), EC 1.3.1.9
   H+ + NADH + trans-non-2-enoyl-[acyl-carrier protein] => NAD+ + Nonanoyl-ACP (n-C9:0ACP)  (cytoplasm)
   Genes: SCO1814

40. 3-oxoacyl-[acyl-carrier-protein] synthase (n-C11:0) (3OAS110), EC 2.3.1.41
   H+ + Malonyl-[acyl-carrier protein] + Nonanoyl-ACP (n-C9:0ACP) => 3-Oxoundecanoyl-[acyl-carrier protein] + acyl carrier protein + CO2  (cytoplasm)
   Genes: SCO0548 or (SCO2390 or SCO1266)

41. 3-oxoacyl-[acyl-carrier-protein] reductase (n-C11:0) (3OAR110), EC 1.1.1.100
   3-Oxoundecanoyl-[acyl-carrier protein] + H+ + NADPH <=> (R)-3-Hydroxyundecanoyl-[acyl-carrier protein] + NADP+  (cytoplasm)
   Genes: SCO1815 or fabG [SCO1345] or SCO1346 or fabG [SCO4501] or SCI8.16 [SCO1831] or SCD31.06 [SCO4681] or fabG [SCO0330]

42. 3-hydroxyacyl-[acyl-carrier-protein] dehydratase (n-C11:0) (3HAD110), EC 4.2.1.58
   (R)-3-Hydroxyundecanoyl-[acyl-carrier protein] => H2O + trans-undec-2-enoyl-[acyl-carrier protein]  (cytoplasm)

43. enoyl-[acyl-carrier-protein] reductase (NADH) (n-C11:0) (EAR110x), EC 1.3.1.9
   H+ + NADH + trans-undec-2-enoyl-[acyl-carrier protein] => NAD+ + Undecanoyl-ACP (n-C11:0ACP)  (cytoplasm)
   Genes: SCO1814

44. 3-oxoacyl-[acyl-carrier-protein] synthase (n-C13:0) (3OAS130), EC 2.3.1.41
   H+ + Malonyl-[acyl-carrier protein] + Undecanoyl-ACP (n-C11:0ACP) => 3-Oxotridecanoyl-[acyl-carrier protein] + acyl carrier protein + CO2  (cytoplasm)
   Genes: SCO0548 or (SCO2390 or SCO1266)

45. 3-oxoacyl-[acyl-carrier-protein] reductase (n-C13:0) (3OAR130), EC 1.1.1.100
   3-Oxotridecanoyl-[acyl-carrier protein] + H+ + NADPH <=> (R)-3-Hydroxytridecanoyl-[acyl-carrier protein] + NADP+  (cytoplasm)
   Genes: SCO1815 or fabG [SCO1345] or SCO1346 or fabG [SCO4501] or SCI8.16 [SCO1831] or SCD31.06 [SCO4681] or fabG [SCO0330]

46. 3-hydroxyacyl-[acyl-carrier-protein] dehydratase (n-C13:0) (3HAD130), EC 4.2.1.58
   (R)-3-Hydroxytridecanoyl-[acyl-carrier protein] => H2O + trans-tridec-2-enoyl-[acyl-carrier protein]  (cytoplasm)

47. enoyl-[acyl-carrier-protein] reductase (NADH) (n-C13:0) (EAR130x), EC 1.3.1.9
   H+ + NADH + trans-tridec-2-enoyl-[acyl-carrier protein] => NAD+ + Tridecanoyl-ACP (n-C13:0ACP)  (cytoplasm)
   Genes: SCO1814

48. 3-oxoacyl-[acyl-carrier-protein] synthase (n-C15:0) (3OAS150), EC 2.3.1.41
   H+ + Malonyl-[acyl-carrier protein] + Tridecanoyl-ACP (n-C13:0ACP) => 3-Oxopentadecanoyl-[acyl-carrier protein] + acyl carrier protein + CO2  (cytoplasm)
   Genes: SCO0548 or (SCO2390 or SCO1266)

49. 3-oxoacyl-[acyl-carrier-protein] reductase (n-C15:0) (3OAR150), EC 1.1.1.100
   3-Oxopentadecanoyl-[acyl-carrier protein] + H+ + NADPH <=> (R)-3-Hydroxypentadecanoyl-[acyl-carrier protein] + NADP+  (cytoplasm)
   Genes: SCO1815 or fabG [SCO1345] or SCO1346 or fabG [SCO4501] or SCI8.16 [SCO1831] or SCD31.06 [SCO4681] or fabG [SCO0330]

50. 3-hydroxyacyl-[acyl-carrier-protein] dehydratase (n-C15:0) (3HAD150), EC 4.2.1.58
   (R)-3-Hydroxypentadecanoyl-[acyl-carrier protein] => H2O + trans-pentadec-2-enoyl-[acyl-carrier protein]  (cytoplasm)

51. enoyl-[acyl-carrier-protein] reductase (NADH) (n-C15:0) (EAR150x), EC 1.3.1.9
   H+ + NADH + trans-pentadec-2-enoyl-[acyl-carrier protein] => NAD+ + Pentadecanoyl-ACP (n-C15:0ACP)  (cytoplasm)
   Genes: SCO1814

52. 3-oxoacyl-[acyl-carrier-protein] synthase (n-C17:0) (3OAS170), EC 2.3.1.41
   H+ + Malonyl-[acyl-carrier protein] + Pentadecanoyl-ACP (n-C15:0ACP) => 3-Oxoheptadecanoyl-[acyl-carrier protein] + acyl carrier protein + CO2  (cytoplasm)
   Genes: SCO0548 or (SCO2390 or SCO1266)

53. 3-oxoacyl-[acyl-carrier-protein] reductase (n-C17:0) (3OAR170), EC 1.1.1.100
   3-Oxoheptadecanoyl-[acyl-carrier protein] + H+ + NADPH <=> (R)-3-Hydroxyheptadecanoyl-[acyl-carrier protein] + NADP+  (cytoplasm)
   Genes: SCO1815 or fabG [SCO1345] or SCO1346 or fabG [SCO4501] or SCI8.16 [SCO1831] or SCD31.06 [SCO4681] or fabG [SCO0330]

54. 3-hydroxyacyl-[acyl-carrier-protein] dehydratase (n-C17:0) (3HAD170), EC 4.2.1.58
   (R)-3-Hydroxyheptadecanoyl-[acyl-carrier protein] => H2O + trans-heptadec-2-enoyl-[acyl-carrier protein]  (cytoplasm)

55. enoyl-[acyl-carrier-protein] reductase (NADH) (n-C17:0) (EAR170x), EC 1.3.1.9
   H+ + NADH + trans-heptadec-2-enoyl-[acyl-carrier protein] => Heptadecanoyl-ACP (n-C17:0ACP) + NAD+  (cytoplasm)
   Genes: SCO1814

56. acyl-(acyl carrier protein):phosphate acyltransferase (C17:0) (ACPPAT170)
   H+ + Heptadecanoyl-ACP (n-C17:0ACP) + Phosphate => acyl carrier protein + heptadecanoyl-phosphate (n-C17:0)  (cytoplasm)

57. acyl-phosphate:glycerol-3-phosphate acyltransferase (C17:0) (APG3PAT170)
   Glycerol 3-phosphate + heptadecanoyl-phosphate (n-C17:0) => 1-heptadecanoyl-sn-glycerol 3-phosphate + H+ + Phosphate  (cytoplasm)

58. 1-heptadecanoyl-sn-glycerol 3-phosphate O-acyltransferase (n-C17:0) (AGPAT170), EC 2.3.1.51
   1-heptadecanoyl-sn-glycerol 3-phosphate + Heptadecanoyl-ACP (n-C17:0ACP) => acyl carrier protein + 1,2-diheptadecanoyl-sn-glycerol 3-phosphate  (cytoplasm)
   Genes: SCM10.08c [SCO0920] or 2SCG4.01 [SCO1085] or 2SCG1.03 [SCO1228] or SCL24.02 [SCO1566] or 2SCI34.12c [SCO1759] or SC6E10.16c [SCO2122]

59. acylphosphatase (C17:0) (APH170), EC 3.6.1.7
   H2O + heptadecanoyl-phosphate (n-C17:0) => 2 H+ + heptadecanoate (n-C17:0) + Phosphate  (cytoplasm)
   Genes: SC7A1.20 [SCO5576]

60. Triacylglycerol synthase (n-C17:0) (TAGS170), EC 2.3.1.20
   1,2-Diacyl-sn-glycerol (diheptadecanoyl, n-C17:0) + Heptadecanoyl-ACP (n-C17:0ACP) => acyl carrier protein + Triacylglycerol (triheptadecanoyl, n-C17:0)  (cytoplasm)

61. enoyl-[acyl-carrier-protein] reductase (NADPH) (n-C17:0) (EAR170y), EC 1.3.1.10
   H+ + NADPH + trans-heptadec-2-enoyl-[acyl-carrier protein] => Heptadecanoyl-ACP (n-C17:0ACP) + NADP+  (cytoplasm)
   Genes: SCO1814

62. acyl-(acyl carrier protein):phosphate acyltransferase (C15:0) (ACPPAT150)
   H+ + Phosphate + Pentadecanoyl-ACP (n-C15:0ACP) => acyl carrier protein + Pentadecanoyl-phosphate (n-C15:0)  (cytoplasm)

63. acyl-phosphate:glycerol-3-phosphate acyltransferase (C15:0) (APG3PAT150)
   Glycerol 3-phosphate + Pentadecanoyl-phosphate (n-C15:0) => 1-pentadecanoyl-sn-glycerol 3-phosphate + H+ + Phosphate  (cytoplasm)

64. 1-pentadecanoyl-sn-glycerol 3-phosphate O-acyltransferase (n-C15:0) (AGPAT150), EC 2.3.1.51
   1-pentadecanoyl-sn-glycerol 3-phosphate + Pentadecanoyl-ACP (n-C15:0ACP) => acyl carrier protein + 1,2-dipentadecanoyl-sn-glycerol 3-phosphate  (cytoplasm)
   Genes: SCM10.08c [SCO0920] or 2SCG4.01 [SCO1085] or 2SCG1.03 [SCO1228] or SCL24.02 [SCO1566] or 2SCI34.12c [SCO1759] or SC6E10.16c [SCO2122]

65. S. coelicolor biomass objective function - with 75.7 GAM estimate (BIOMASS_SCO)
   0.004309 10-Formyltetrahydrofolate + 0.019494 1,5-Diaminopentane + 0.011698 [2Fe-2S] iron-sulfur cluster + 0.005849 [4Fe-4S] iron-sulfur cluster + 0.004431 5-Methyltetrahydrofolate + 0.001286 Adenosylcobalamin + 0.60978 L-Alanine + 0.005085 S-Adenosyl-L-methionine + 0.10195 L-Arginine + 0.18343 L-Asparagine + 0.18599 L-Aspartate + 75.8105 ATP + 0.001282 bis-molybdopterin guanine dinucleotide + 0.008349 Biotin + 0.004952 Calcium + 0.004952 Chloride + 9.8e-05 cardiolipin (tetratetradecanoyl, n-C14:0) + 6.1e-05 cardiolipin (tetrapentadecanoyl, n-C15:0) + 0.001116 cardiolipin (tetrahexadecanoyl, n-C16:0) + 0.000287 cardiolipin (tetrahexadec-9-enoyl, n-C16:1) + 0.001055 cardiolipin (ante-isotetrapentadecanoyl, ante-iso-C15:0) + 0.00097 cardiolipin (ante-isotetraheptadecanoyl, ante-iso-C17:0) + 0.000213 cardiolipin (isotetratetradecanoyl, iso-C14:0) + 0.00061 cardiolipin (isotetrapentadecanoyl, iso-C15:0) + 0.001238 cardiolipin (isotetrahexadecanoyl, iso-C16:0) + 0.000451 cardiolipin (isotetraheptadecanoyl, iso-C17:0) + 0.00266 CoA + 2.4e-05 Co2+ + 0.13226 CTP + 0.000674 Cu2+ + 0.08069 L-Cysteine + 0.016297 dATP + 0.042326 dCTP + 0.016297 dGTP + 0.042326 dTTP + 0.002592 FAD + 0.006388 Fe2+ + 0.007428 Fe3+ + 0.1418 L-Glutamine + 0.25085 L-Glutamate + 0.55317 Glycine + 0.154187 Glycogen + 0.003536 glycerol teichoic acid (n=25), unlinked, unsubstituted + 0.003536 glycerol teichoic acid (n=25), unlinked, D-ala substituted + 0.003536 glycerol teichoic acid (n=25), unlinked, glucose substituted + 0.10035 GTP + 71.6244 H2O + 0.002387 Heme A + 0.002427 Heme O + 0.07991 L-Histidine + 0.24831 L-Isoleucine + 0.18569 potassium + 0.13981 L-Leucine + 0.010787 Protein N6-(lipoyl)lysine + 0.0708 L-Lysine + 0.12059 L-Methionine + 0.008253 magnesium + 0.00446 5,10-Methylenetetrahydrofolate + 0.000658 Mn2+ + 7e-06 Molybdate + 0.00235 molybdopterin guanine dinucleotide + 0.00258 Menaquinol 9 + 0.004185 mycothiol (reduced) + 0.02984 two linked disacharide tetrapeptide murein units (uncrosslinked, middle of chain) + 0.030136 two disacharide linked murein units, tetrapeptide corsslinked tetrapeptide (A2pm->D-ala) (middle of chain) + 0.003066 NAD+ + 0.003062 NADH + 0.002744 NADP+ + 0.00274 NADPH + 0.012379 Ammonium + 0.000307 nickel + 6.8e-05 1,2-ditetradecanoyl-sn-glycerol 3-phosphate + 4.2e-05 1,2-dipentadecanoyl-sn-glycerol 3-phosphate + 0.000778 1,2-dihexadecanoyl-sn-glycerol 3-phosphate + 0.0002 1,2-dihexadec-9-enoyl-sn-glycerol 3-phosphate + 0.000735 1,2-diante-isopentadecanoyl-sn-glycerol 3-phosphate + 0.000676 1,2-diante-isoheptadecanoyl-sn-glycerol 3-phosphate + 0.000149 1,2-diisotetradecanoyl-sn-glycerol 3-phosphate + 0.000425 1,2-diisopentadecanoyl-sn-glycerol 3-phosphate + 0.000863 1,2-diisohexadecanoyl-sn-glycerol 3-phosphate + 0.000314 1,2-diisoheptadecanoyl-sn-glycerol 3-phosphate + 0.000349 phosphatidylethanolamine (ditetradecanoyl, n-C14:0) + 0.000218 phosphatidylethanolamine (dipentadecanoyl, n-C15:0) + 0.003997 phosphatidylethanolamine (dihexadecanoyl, n-C16:0) + 0.001026 phosphatidylethanolamine (dihexadec-9enoyl, n-C16:1) + 0.003778 phosphatidylethanolamine (diante-isopentadecanoyl, ante-iso-C15:0) + 0.003472 phosphatidylethanolamine (diante-isoheptadecanoyl, ante-iso-C17:0) + 0.000764 phosphatidylethanolamine (diisotetradecanoyl, iso-C14:0) + 0.002184 phosphatidylethanolamine (diisopentadecanoyl, iso-C15:0) + 0.004433 phosphatidylethanolamine (diisohexadecanoyl, iso-C16:0) + 0.001616 phosphatidylethanolamine (diisoheptadecanoyl, iso-C17:0) + 0.13521 L-Phenylalanine + 0.003306 Protoheme + 2.7e-05 phosphatidylinositol (ditetradecanoyl, n-C14:0) + 1.7e-05 phosphatidylinositol (dipentadecanoyl, n-C15:0) + 0.00031 phosphatidylinositol (dihexadecanoyl, n-C16:0) + 8e-05 phosphatidylinositol (dihexadec-9enoyl, n-C16:1) + 0.000293 phosphatidylinositol (diante-isopentadecanoyl, ante-iso-C15:0) + 0.000269 phosphatidylinositol (diante-isoheptadecanoyl, ante-iso-C17:0) + 5.9e-05 phosphatidylinositol (diisotetradecanoyl, iso-C14:0) + 0.000169 phosphatidylinositol (diisopentadecanoyl, iso-C15:0) + 0.000344 phosphatidylinositol (diisohexadecanoyl, iso-C16:0) + 0.000125 phosphatidylinositol (diisoheptadecanoyl, iso-C17:0) + 0.37332 L-Proline + 0.022527 Putrescine + 0.008287 Pyridoxal 5'-phosphate + 0.005397 Riboflavin + 0.21339 L-Serine + 0.002236 Siroheme + 0.004126 Sulfate + 0.013699 Spermidine + 0.009842 Spermine + 0.000364 Triacylglycerol (tritetradecanoyl, n-C14:0) + 0.000227 Triacylglycerol (tripentadecanoyl, n-C15:0) + 0.00416 Triacylglycerol (trihexadecanoyl, n-C16:0) + 0.001068 Triacylglycerol (trihexadec-9-enoyl, n-C16:1) + 0.003933 Triacylglycerol (triante-isopentadecanoyl, ante-iso-C15:0) + 0.003614 Triacylglycerol (triante-isoheptadecanoyl, ante-iso-C17:0) + 0.000796 Triacylglycerol (triisotetradecanoyl, iso-C14:0) + 0.002273 Triacylglycerol (triisopentadecanoyl, iso-C15:0) + 0.004614 Triacylglycerol (triisohexadecanoyl, iso-C16:0) + 0.001682 Triacylglycerol (triisoheptadecanoyl, iso-C17:0) + 0.004581 5,6,7,8-Tetrahydrofolate + 0.00481 Thiamine diphosphate + 0.26691 L-Threonine + 0.087643 Trehalose + 0.03275 L-Tryptophan + 0.06539 L-Tyrosine + 0.083227 UDP-N-acetyl-D-glucosamine + 0.002198 Undecaprenyl diphosphate + 0.166453 UDPgalactose + 0.17554 UTP + 0.22152 L-Valine + 0.000324 Zinc => 75.7 ADP + 76.5855 H+ + 75.7 Phosphate + 0.635847 Diphosphate + 0.24968 UDP  (cytoplasm)

66. acylphosphatase (C15:0) (APH150), EC 3.6.1.7
   H2O + Pentadecanoyl-phosphate (n-C15:0) => 2 H+ + Phosphate + Pentadecanoate (n-C15:0)  (cytoplasm)
   Genes: SC7A1.20 [SCO5576]

67. Triacylglycerol synthase (n-C15:0) (TAGS150), EC 2.3.1.20
   1,2-Diacyl-sn-glycerol (dipentadecanoyl, n-C15:0) + Pentadecanoyl-ACP (n-C15:0ACP) => acyl carrier protein + Triacylglycerol (tripentadecanoyl, n-C15:0)  (cytoplasm)

68. enoyl-[acyl-carrier-protein] reductase (NADPH) (n-C15:0) (EAR150y), EC 1.3.1.10
   H+ + NADPH + trans-pentadec-2-enoyl-[acyl-carrier protein] => NADP+ + Pentadecanoyl-ACP (n-C15:0ACP)  (cytoplasm)
   Genes: SCO1814

69. enoyl-[acyl-carrier-protein] reductase (NADPH) (n-C13:0) (EAR130y), EC 1.3.1.10
   H+ + NADPH + trans-tridec-2-enoyl-[acyl-carrier protein] => NADP+ + Tridecanoyl-ACP (n-C13:0ACP)  (cytoplasm)
   Genes: SCO1814

70. enoyl-[acyl-carrier-protein] reductase (NADPH) (n-C11:0) (EAR110y), EC 1.3.1.10
   H+ + NADPH + trans-undec-2-enoyl-[acyl-carrier protein] => NADP+ + Undecanoyl-ACP (n-C11:0ACP)  (cytoplasm)
   Genes: SCO1814

71. enoyl-[acyl-carrier-protein] reductase (NADPH) (n-C9:0) (EAR90y), EC 1.3.1.10
   H+ + NADPH + trans-non-2-enoyl-[acyl-carrier protein] => NADP+ + Nonanoyl-ACP (n-C9:0ACP)  (cytoplasm)
   Genes: SCO1814

72. enoyl-[acyl-carrier-protein] reductase (NADPH) (n-C7:0) (EAR70y), EC 1.3.1.10
   H+ + NADPH + trans-hep-2-enoyl-[acyl-carrier protein] => Heptanoyl-ACP (n-C7:0ACP) + NADP+  (cytoplasm)
   Genes: SCO1814

73. enoyl-[acyl-carrier-protein] reductase (NADPH) (n-C5:0) (EAR50y), EC 1.3.1.10
   H+ + NADPH + trans-pent-2-enoyl-[acyl-carrier protein] => NADP+ + Pentanoyl-ACP (n-C5:0ACP)  (cytoplasm)
   Genes: SCO1814

74. acyl-phosphate:glycerol-3-phosphate acyltransferase (ante-iso-C17:0) (APG3PATai170)
   Ante-isoheptadecanoyl-phosphate (ante-iso-C17:0) + Glycerol 3-phosphate => 1-ante-isoheptadecanoyl-sn-glycerol 3-phosphate + H+ + Phosphate  (cytoplasm)

75. 1-heptadecanoyl-sn-glycerol 3-phosphate O-acyltransferase (ante-iso-C17:0) (AGPATai170), EC 2.3.1.51
   1-ante-isoheptadecanoyl-sn-glycerol 3-phosphate + Ante-isoheptadecanoyl-ACP (ante-iso-C17:0ACP) => acyl carrier protein + 1,2-diante-isoheptadecanoyl-sn-glycerol 3-phosphate  (cytoplasm)
   Genes: SCM10.08c [SCO0920] or 2SCG4.01 [SCO1085] or 2SCG1.03 [SCO1228] or SCL24.02 [SCO1566] or 2SCI34.12c [SCO1759] or SC6E10.16c [SCO2122]

76. acylphosphatase (ante-iso-C17:0) (APHai170), EC 3.6.1.7
   Ante-isoheptadecanoyl-phosphate (ante-iso-C17:0) + H2O => Ante-isoheptadecanoate (ante-iso-C17:0) + 2 H+ + Phosphate  (cytoplasm)
   Genes: SC7A1.20 [SCO5576]

77. Triacylglycerol synthase (ante-iso-C17:0) (TAGSai170), EC 2.3.1.20
   1,2-Diacyl-sn-glycerol (diante-isoheptadecanoyl, ante-iso-C17:0) + Ante-isoheptadecanoyl-ACP (ante-iso-C17:0ACP) => acyl carrier protein + Triacylglycerol (triante-isoheptadecanoyl, ante-iso-C17:0)  (cytoplasm)

78. enoyl-[acyl-carrier-protein] reductase (NADPH) (ante-iso-C17:0) (EARai170y), EC 1.3.1.10
   H+ + NADPH + trans-ante-isoheptadec-2-enoyl-[acyl-carrier protein] => Ante-isoheptadecanoyl-ACP (ante-iso-C17:0ACP) + NADP+  (cytoplasm)
   Genes: SCO1814

79. acyl-(acyl carrier protein):phosphate acyltransferase (ante-iso-C15:0) (ACPPATai150)
   Ante-isopentadecanoyl-ACP (ante-iso-C15:0ACP) + H+ + Phosphate => acyl carrier protein + Ante-isopentadecanoyl-phosphate (ante-iso-C15:0)  (cytoplasm)

80. acyl-phosphate:glycerol-3-phosphate acyltransferase (ante-iso-C15:0) (APG3PATai150)
   Ante-isopentadecanoyl-phosphate (ante-iso-C15:0) + Glycerol 3-phosphate => 1-ante-isopentadecanoyl-sn-glycerol 3-phosphate + H+ + Phosphate  (cytoplasm)

81. 1-pentadecanoyl-sn-glycerol 3-phosphate O-acyltransferase (ante-iso-C15:0) (AGPATai150), EC 2.3.1.51
   1-ante-isopentadecanoyl-sn-glycerol 3-phosphate + Ante-isopentadecanoyl-ACP (ante-iso-C15:0ACP) => acyl carrier protein + 1,2-diante-isopentadecanoyl-sn-glycerol 3-phosphate  (cytoplasm)
   Genes: SCM10.08c [SCO0920] or 2SCG4.01 [SCO1085] or 2SCG1.03 [SCO1228] or SCL24.02 [SCO1566] or 2SCI34.12c [SCO1759] or SC6E10.16c [SCO2122]

82. acylphosphatase (ante-iso-C15:0) (APHai150), EC 3.6.1.7
   Ante-isopentadecanoyl-phosphate (ante-iso-C15:0) + H2O => Ante-isopentadecanoate (ante-iso-C15:0) + 2 H+ + Phosphate  (cytoplasm)
   Genes: SC7A1.20 [SCO5576]